Valine, leucine, and isoleucine metabolism in an organism or community that the file does not name
Subsystem of P_melaninogenica (behzadk/ParaGEM), a genome-scale metabolic model of an organism or community that the file does not name. It holds 3 reactions and 2 genes.
The model file names no subsystems; reactions are grouped by the subsystem or pathway that their identifiers have in BiGG, VMH, KEGG or MetaCyc, so a group may be only a fragment of its pathway.

1. Leucine transaminase, EC 2.6.1.67
   2-Oxoglutarate + L-Leucine <=> 4-Methyl-2-oxopentanoate + L-Glutamate  (cytosol)
   Genes: ADK95876_1

2. Valine transaminase, EC 2.6.1.6
   2-Oxoglutarate + L-Valine <=> 3-Methyl-2-oxobutanoate + L-Glutamate  (cytosol)
   Genes: ADK95876_1

3. L-threonine deaminase, EC 4.3.1.19
   L-Threonine => 2-Oxobutanoate + Ammonium  (cytosol)
   Genes: ADK96130_1

Genes: ADK95876_1, ADK96130_1